Cell Enveloppe Biosynthesis in an organism or community that the file does not name
Subsystem of iJL208 with inactive CHTNDAe (jclachance/iJL208), a genome-scale metabolic model of an organism or community that the file does not name. It holds 10 reactions and 5 genes.

- D-Glucose 1-phosphate + H+ + UTP → Diphosphate + UDPglucose in the cytosol. UTP-glucose-1-phosphate uridylyltransferase (irreversible) (EC 2.7.7.64, 2.7.7.9), encoded by hit1.
- H+ + NADPH + UDPglucose → H2O + NADP+ + UDP-beta-L-rhamnose in the cytosol. UDP-beta-L-rhamnose synthase, no gene assigned.
- 2 1,2-Diacyl-sn-glycerol + 20 H2O + 4 UDPglucose + 11 UDPgalactose + UDPmannose + 4 UDP-beta-L-rhamnose → Capsular polysaccharide Mesoplasma florum + 20 H+ + 20 UDP in the cytosol. UDP glycosyltransferase Mesoplasma florum, no gene assigned.
- Capsular polysaccharide Mesoplasma florum [cytosol] ⇌ Capsular polysaccharide Mesoplasma florum [extracellular space]. Capsular Polysaccharide flipase, no gene assigned.
- D-Glucose 1-phosphate ⇌ D-Glucose 6-phosphate in the cytosol. Phosphoglucomutase (EC 5.4.2.2, 5.4.2.5), encoded by Mfl120.
- D-Mannose 1-phosphate ⇌ D-Mannose 6-phosphate in the cytosol. Phosphomannomutase (EC 5.4.2.8), encoded by Mfl120.
- D-galactose [extracellular space] + Phosphoenolpyruvate [cytosol] → D-Galactose-6-phosphate [cytosol] + Pyruvate [cytosol]. D-galactose transport via PEP:Pyr PTS, encoded by ptsG_1 and Mfl519 and Mfl565.
- D-Galactose-6-phosphate ⇌ Alpha-D-Galactose 1-phosphate in the cytosol. Phosphogalactomutase, encoded by Mfl120.
- Alpha-D-Galactose 1-phosphate + H+ + UTP → Diphosphate + UDPgalactose in the cytosol. Galactose 1 phosphate uridylyltransferase (EC 2.7.7.10, 2.7.7.64), encoded by hit1.
- H+ + D-Mannose 1-phosphate + UTP → Diphosphate + UDPmannose in the cytosol. Mannose 1 phosphate uridylyltransferase, encoded by hit1.